# Cardiolipin Biosynthesis CL(16:0/18:2(9Z,12Z)/22:5(7Z,10Z,13Z,16Z,19Z)/14:0) (SMP0206644)

Organism: Homo sapiens
Category: Metabolite Pathway / Metabolic

## Reactions among these elements
1. Dihydroxyacetone phosphate + NADH => Glycerol 3-phosphate + NAD; enzyme: Glycerol-3-phosphate dehydrogenase [NAD(+)], cytoplasmic (GPD1)
2. LysoPA(16:0/0:0) + Linoleoyl-CoA => PA(16:0/18:2(9Z,12Z)) + Coenzyme A; enzyme: 1-Acyl-sn-glycerol-3-phosphate acyltransferase epsilon (AGPAT5)
3. Cytidine triphosphate + PA(16:0/18:2(9Z,12Z)) => Pyrophosphate + CDP-DG(16:0/18:2(9Z,12Z)); enzyme: Phosphatidate cytidylyltransferase 2 (CDS2)
4. CDP-DG(16:0/18:2(9Z,12Z)) + Glycerol 3-phosphate => PGP(16:0/18:2(9Z,12Z)) + Cytidine monophosphate; enzyme: CDP-diacylglycerol--glycerol-3-phosphate 3-phosphatidyltransferase, mitochondrial (PGS1)

## Proteins
Glycerol-3-phosphate dehydrogenase [NAD(+)], cytoplasmic (GPD1, P21695); 1-Acyl-sn-glycerol-3-phosphate acyltransferase epsilon (AGPAT5, Q9NUQ2); Phosphatidate cytidylyltransferase 2 (CDS2, O95674); CDP-diacylglycerol--glycerol-3-phosphate 3-phosphatidyltransferase, mitochondrial (PGS1, Q32NB8); Phosphatidylglycerophosphatase and protein-tyrosine phosphatase 1 (PTPMT1, Q8WUK0); Cardiolipin synthase (CRLS1, Q9UJA2); Glycerol-3-phosphate acyltransferase

## Genes in the diagram
GPAM

## Metabolites
CDP-DG(16:0/18:2(9Z,12Z)); Coenzyme A; Cytidine monophosphate; Cytidine triphosphate; Dihydroxyacetone phosphate; Glycerol 3-phosphate; Hydrogen Ion; Linoleoyl-CoA; LysoPA(16:0/0:0); NAD; NADH; PA(16:0/18:2(9Z,12Z)); PG(16:0/16:0); PGP(16:0/18:2(9Z,12Z)); Phosphate; Pyrophosphate; Water

## Description
Cardiolipin (CL) is an important component of the inner mitochondrial membrane where it constitutes about 20% of the total lipid composition. It is essential for the optimal function of numerous enzymes that are involved in mitochondrial energy metabolism (Wikipedia). Cardiolipin biosynthesis occurs mainly in the mitochondria, but there also exists an alternative synthesis route for CDP-diacylglycerol that takes place in the endoplasmic reticulum. This second route may supplement this pathway. All membrane-localized enzymes are coloured dark green in the image. First, dihydroxyacetone phosphate (or glycerone phosphate) from glycolysis is used by the cytosolic enzyme glycerol-3-phosphate dehydrogenase [NAD(+)] to synthesize sn-glycerol 3-phosphate. Second, the mitochondrial outer membrane enzyme glycerol-3-phosphate acyltransferase esterifies an acyl-group to the sn-1 position of sn-glycerol 3-phosphate to form 1-acyl-sn-glycerol 3-phosphate (lysophosphatidic acid or LPA). Third, the enzyme 1-acyl-sn-glycerol-3-phosphate acyltransferase converts LPA into phosphatidic acid (PA or 1,2-diacyl-sn-glycerol 3-phosphate) by esterifying an acyl-group to the sn-2 position of the glycerol backbone. PA is then transferred to the inner mitochondrial membrane to continue cardiolipin synthesis. Fourth, magnesium-dependent phosphatidate cytidylyltransferase catalyzes the conversion of PA into CDP-diacylglycerol. Fifth, CDP-diacylglycerol--glycerol-3-phosphate 3-phosphatidyltransferase synthesizes phosphatidylglycerophosphate (PGP). Sixth, phosphatidylglycerophosphatase and protein-tyrosine phosphatase dephosphorylates PGP to form phosphatidylglycerol (PG). Last, cardiolipin synthase catalyzes the synthesis of cardiolipin by transferring a phosphatidyl group from a second CDP-diacylglycerol to PG. It requires a divalent metal cation cofactor.

## References
PMID 16678169, PMID 21173190, PMID 22409430, PMID 18238778, PMID 24549054, PMID 7772607, PMID 14702039, PMID 17974005